2025-01-08_Scott_draft-model-from-KBase_PHB_Michelle (C-CoMP-STC/GEM-mit1002): Inositol phosphate metabolism
Organism: an organism or community that the file does not name
4 reactions and 1 gene.
The model file names no subsystems; reactions are grouped by the subsystem or pathway that their identifiers have in BiGG, VMH, KEGG or MetaCyc, so a group may be only a fragment of its pathway.

1. 1D-myo-Inositol 1-phosphate phosphohydrolase (rxn00881_c0), EC 3.1.3.25
   H2O + Inositol 1-phosphate -> Phosphate + L-Inositol  (cytosol)
   Genes: 2709_gene
   Rhea 27673, 27671; KEGG R01185; MetaNetX MNXR101570

2. 1D-myo-Inositol 4-phosphate phosphohydrolase (rxn00882_c0), EC 3.1.3.25
   H2O + Inositol 4-phosphate -> Phosphate + L-Inositol  (cytosol)
   Genes: 2709_gene
   Rhea 30738, 30736; KEGG R01186; MetaNetX MNXR101579

3. scyllo-inositol:NAD+ oxidoreductase (rxn16800_c0), EC 1.1.1.-, 1.1.1.370
   NAD + scyllo-Inositol -> NADH + H+ + 2-Inosose  (cytosol)

4. 3D-(3,5/4)-Trihydroxycyclohexane-1,2-dione acylhydrolase (decyclizing) (rxn12147_c0), EC 3.7.1.-, 3.7.1.22
   H2O + DKDI -> H+ + 5-Deoxy glucuronic acid  (cytosol)